One subsystem of SRR9221901.asm1 (Gibbons-Lab/2021_microbiome_course_data), a genome-scale metabolic model of an organism or community that the file does not name: 29 reactions and 35 genes.
The model file names no subsystems; reactions are grouped by the subsystem or pathway that their identifiers have in BiGG, VMH, KEGG or MetaCyc, so a group may be only a fragment of its pathway.

reaction | equation | compartment | EC | gene rule | PMID
6-phospho-beta-glucosidase | H2O + Salicin 6-phosphate <-> 2-(Hydroxymethyl)phenol + D-Glucose 6-phosphate | cytosol | 3.2.1.86 | k141_18_3 | -
Glucose-6-phosphate phosphatase | D-Glucose 6-phosphate + H2O -> D-Glucose + Phosphate | cytosol | 3.1.3.58, 3.1.3.9 | k141_45_34 | -
Aldose 1-epimerase (glucose) | D-Glucose (glc__bD_c) <-> D-Glucose (glc__D_c) | cytosol | - | k141_128_10 | -
Hexokinase (D-glucose:ATP) | ATP + D-Glucose -> ADP + D-Glucose 6-phosphate + H+ | cytosol | 2.7.1.1, 2.7.1.2 | k141_115_21 or k141_27_20 | -
Glucose-6-phosphate isomerase | D-Glucose 6-phosphate <-> D-Fructose 6-phosphate | cytosol | 5.3.1.9 | k141_50_70 | -
Glucose 6 phosphate isomerase | Beta D glucose 6 phosphate <-> D-Fructose 6-phosphate | cytosol | 5.3.1.9 | k141_50_70 | -
Phosphofructokinase | ATP + D-Fructose 6-phosphate -> ADP + D-Fructose 1,6-bisphosphate + H+ | cytosol | 2.7.1.11 | k141_116_14 or k141_127_9 or k141_20_78 or k141_82_1 or (k141_116_14 and k141_20_78) or (k141_20_78 and k141_82_1) | -
Fructose-bisphosphate aldolase | D-Fructose 1,6-bisphosphate <-> Dihydroxyacetone phosphate + Glyceraldehyde 3-phosphate | cytosol | 4.1.2.13 | k141_50_2 | -
Triose-phosphate isomerase | Dihydroxyacetone phosphate <-> Glyceraldehyde 3-phosphate | cytosol | 5.3.1.1 | k141_150_55 or k141_150_56 | -
Glyceraldehyde-3-phosphate dehydrogenase | Glyceraldehyde 3-phosphate + NAD+ + Phosphate <-> 3-Phospho-D-glyceroyl phosphate + H+ + NADH | cytosol | 1.2.1.12, 1.2.1.59 | k141_150_28 | -
Glyceraldehyde-3-phosphate dehydrogenase (NAD(P)+) (phosphorylating) | 3-Phospho-D-glyceroyl phosphate + H+ + NADPH -> Glyceraldehyde 3-phosphate + NADP+ + Phosphate | cytosol | 1.2.1.13, 1.2.1.59 | k141_150_28 | -
Phosphoglycerate kinase | 3-Phospho-D-glycerate + ATP <-> 3-Phospho-D-glyceroyl phosphate + ADP | cytosol | 2.7.2.3 | k141_150_56 | -
Fructose-bisphosphatase | D-Fructose 1,6-bisphosphate + H2O -> D-Fructose 6-phosphate + Phosphate | cytosol | 3.1.3.11 | k141_109_37 or k141_156_42 | -
Glucose-6-phosphateisomerase,glycosome | Alpha-D-glucose 6 phosphate <-> D-Fructose 6-phosphate | cytosol | - | k141_50_70 | -
Alcohol dehydrogenase (ethanol, NADP) | Ethanol + NADP+ <-> Acetaldehyde + H+ + NADPH | cytosol | 1.1.1.1, 1.1.1.184, 1.1.1.2, 1.1.1.21, 1.1.1.71 | k141_127_6 or k141_165_20 | -
Enolase | D-Glycerate 2-phosphate <-> H2O + Phosphoenolpyruvate | cytosol | 4.2.1.11 | k141_132_46 | -
Pyruvate kinase | ADP + H+ + Phosphoenolpyruvate -> ATP + Pyruvate | cytosol | 2.7.1.40 | k141_150_70 or k141_1_59 or k141_51_40 | -
L-lactate dehydrogenase | L-Lactate + NAD+ <-> H+ + NADH + Pyruvate | cytosol | 1.1.1.27 | k141_50_83 | -
Pyruvate dehydrogenase | CoA + NAD+ + Pyruvate -> Acetyl-CoA + CO2 + NADH | cytosol | 1.2.1.51, 1.2.4.1, 1.8.1.4, 2.3.1.12 | k141_95_13 | -
Pyruvate-ferredoxin oxidoreductase | CoA + 2 Oxidized ferredoxin + Pyruvate -> Acetyl-CoA + CO2 + 2 Reduced ferredoxin + H+ | cytosol | 1.2.7.1, 1.2.7.11 | k141_128_26 | -
Phosphoenolpyruvate synthase | ATP + H2O + Pyruvate -> AMP + 2 H+ + Phosphoenolpyruvate + Phosphate | cytosol | 2.7.9.2 | k141_1_74 | -
Glucose-1-phosphatase | D-Glucose 1-phosphate + H2O -> D-Glucose + Phosphate | cytosol | 3.1.3.10 | k141_109_37 or k141_45_34 | -
Glucose-1-phosphate adenylyltransferase | ATP + D-Glucose 1-phosphate + H+ -> ADPglucose + Diphosphate | cytosol | 2.7.7.27 | k141_25_40 or k141_59_15 or k141_59_16 | -
Glucokinase/hexokinase (glc-A) | ATP + Alpha D-glucose -> ADP + Alpha-D-glucose 6 phosphate + H+ | cytosol | - | k141_115_21 or k141_27_20 | -
Phosphoglucomutase | D-Glucose 1-phosphate <-> Alpha-D-glucose 6 phosphate | cytosol | 5.4.2.2, 5.4.2.5 | k141_70_38 | -
Phosphoenolpyruvate carboxykinase (GTP) | GTP + Oxaloacetate -> CO2 + GDP + Phosphoenolpyruvate | cytosol | 4.1.1.32 | k141_45_44 | -
Phosphoglycerate mutase | D-Glycerate 2-phosphate <-> 3-Phospho-D-glycerate | cytosol | 5.4.2.1, 5.4.2.11, 5.4.2.12 | k141_150_54 or k141_4_48 or k141_70_252 | -
1,4-alpha-glucan branching enzyme (glycogen -> bglycogen) | Glycogen C6H10O5 -> Branching glycogen | cytosol | 2.4.1.18 | k141_59_17 | -
Glycogen debranching enzyme (bglycogen -> glycogen) | Branching glycogen -> Glycogen C6H10O5 | cytosol | 2.4.1.18 | - | -

Genes: k141_18_3, k141_127_6, k141_165_20, k141_132_46, k141_50_2, k141_109_37, k141_156_42, k141_45_34, k141_50_70, k141_128_10, k141_150_28, k141_59_17, k141_25_40, k141_59_15, k141_59_16, k141_115_21, k141_27_20, k141_50_83, k141_95_13, k141_45_44, k141_116_14, k141_127_9, k141_20_78, k141_82_1, k141_70_38, k141_150_56, k141_150_54, k141_4_48, k141_70_252, k141_128_26, k141_1_74, k141_150_70, k141_1_59, k141_51_40, k141_150_55

Subsystem: Glycolysis / Gluconeogenesis